Sulfur metabolism in an organism or community that the file does not name
Subsystem of MegaModel for ASV10516 from 3 GCFs (ModelSEED/ProjectNotebooks), a genome-scale metabolic model of an organism or community that the file does not name. It holds 5 reactions and 4 genes.
The model file names no subsystems; reactions are grouped by the subsystem or pathway that their identifiers have in BiGG, VMH, KEGG or MetaCyc, so a group may be only a fragment of its pathway.

1. FMN-dependent monooxygenase (hexanesulfonate) (FDMO5)
   hexanesulfonate + Reduced FMN + O2 → hexanal + FMN + H2O + H+ + Sulfite  (cytosol)
   Genes: CVAR_RS00040

2. Sulfite reductase (ferredoxin) (FXXRDO), EC 1.8.7.1
   3 Oxidized ferredoxin + 3 H2O + Hydrogen sulfide ⇌ 3 Reduced ferredoxin + 2 H+ + Sulfite  (cytosol)
   Genes: CVAR_RS16355

3. FMN-dependent monooxygenase taurine (TFMO2)
   Reduced FMN + O2 + Taurine → Aminoacetaldehyde + FMN + H2O + H+ + Sulfite  (cytosol)
   Genes: CVAR_RS00040

4. AMP,sulfite:thioredoxin-disulfide oxidoreductase(adenosine-5-phosphosulfate-forming) (PAAMOR), EC 1.8.4.10
   Phosphoadenosine phosphosulfate + H2O + Reduced thioredoxin → AMP + 2 H+ + phosphate + Sulfite + Oxidized thioredoxin  (cytosol)
   Genes: CVAR_RS02385 and CVAR_RS02385

5. Thioredoxin reductase (EC 1.8.1.9) (TRDRr)
   H+ + NADPH + Oxidized thioredoxin ⇌ NADP+ + Reduced thioredoxin  (cytosol)
   Genes: CVAR_RS15705

Genes: CVAR_RS00040, CVAR_RS16355, CVAR_RS02385, CVAR_RS15705